Phenylalanine, tyrosine and tryptophan biosynthesis in an organism or community that the file does not name
Subsystem of SRR9205693.asm1 (Gibbons-Lab/2021_microbiome_course_data), a genome-scale metabolic model of an organism or community that the file does not name. It holds 3 reactions and 2 genes.
The model file names no subsystems; reactions are grouped by the subsystem or pathway that their identifiers have in BiGG, VMH, KEGG or MetaCyc, so a group may be only a fragment of its pathway.

1. Anthranilate synthase 2, EC 4.1.3.27
   Chorismate + Ammonium => Anthranilate + H2O + H+ + Pyruvate  (cytosol)

2. ARNO
   L-Arogenate + NAD+ => CO2 + H+ + NADH + L-Tyrosine  (cytosol)
   Genes: k141_8_11

3. Quinate dehydrogenase  NADP
   NADP+ + Quinate <=> 3-Dehydroquinate + H+ + NADPH  (cytosol)
   Genes: k141_39_40